One subsystem of 2016_03_22_sbml_test (marichards/methanococcus), a genome-scale metabolic model of an organism or community that the file does not name: 16 reactions and 7 genes.

1. MptA
   H2O + GTP → H+ + Formate + PPi + 7,8-dihydronepterin 2' :3'-cyclicphosphate  (cytosol)
   Genes: kb|g.575.peg.34

2. 7,8-dihydronepterin 2' :3'-cyclicphosphate hydrolase
   H2O + 7,8-dihydronepterin 2' :3'-cyclicphosphate → Dihydroneopterin phosphate  (cytosol)
   Genes: kb|g.575.peg.230

3. Dihydroneopterin monophosphate dephosphorylase, EC 3.6.1.-
   H2O + Dihydroneopterin phosphate ⇌ H+ + Phosphate + Dihydroneopterin  (cytosol)

4. Dihydroneopterin aldolase, EC 4.1.2.25
   Dihydroneopterin ⇌ 6-hydroxymethyl dihydropterin + Glycolaldehyde  (cytosol)
   Genes: kb|g.575.peg.243

5. ATP:2-amino-4-hydroxy-6-hydroxymethyl-7,8-dihydropteridine, EC 2.7.6.3
   ATP + 6-hydroxymethyl dihydropterin ⇌ AMP + 2-Amino-4-hydroxy-6-hydroxymethyl-7-8-dihydropteridinediphosphate  (cytosol)
   Genes: kb|g.575.peg.579

6. 7,8 dihydropteroate synthase (methanopterin)
   2-Amino-4-hydroxy-6-hydroxymethyl-7-8-dihydropteridinediphosphate + 4-(B-D-ribofuranosyl)aminobenzene 5'-phosphate ⇌ PPi + 7,8-dihydropterin-6-ylmethyl-4-(B-D-ribofuranosyl) aminobenzene 5'-phosphate  (cytosol)

7. Tetrahydromethanopterin synthase
   H2O + 2 NADH + 2 ATP + 2 S-Adenosyl-L-methionine + PRPP + 7,8-dihydropterin-6-ylmethyl-4-(B-D-ribofuranosyl) aminobenzene 5'-phosphate + (S)-2-Hydroxyglutarate ⇌ Phosphate + 2 NAD + 2 ADP + 2 PPi + 2 S-Adenosyl-homocysteine + H4MPT  (cytosol)

8. (S)-alpha-hydroxyglutarate dehydrogenase, EC 1.1.1.399, 1.1.1.95
   H+ + NADH + 2-Oxoglutarate ⇌ NAD + (S)-2-Hydroxyglutarate  (cytosol)

9. ADTH synthase
   L-Aspartate4-semialdehyde + 6-deoxy-5-ketofructose 1-phosphate → 2-amino-2,3,7-trideoxy-D-lyxo-hept-6-ulosonate[c0] + Hydroxypyruvaldehyde phosphate  (cytosol)
   Genes: kb|g.575.peg.686

10. ADTH oxidoreductase
   H+ + H2O + NAD + 2-amino-2,3,7-trideoxy-D-lyxo-hept-6-ulosonate[c0] ⇌ 5-Dehydroquinate + NADH + NH3  (cytosol)
   Genes: kb|g.575.peg.6

11. 3-dehydroquinate aminotransferase
   5-Dehydroquinate + NH3 ⇌ H+ + H2O + 4-Amino-3-Dehydroquinate[c0]  (cytosol)

12. 4-aminodehydroshikimate synthase
   4-Amino-3-Dehydroquinate[c0] ⇌ H2O + 4-Amino-3-Dehydroshikimate[c0]  (cytosol)

13. 4-aminoshikimate dehydrogenase
   H+ + NADH + 4-Amino-3-Dehydroshikimate[c0] ⇌ NAD + 4-Aminoshikimate[c0]  (cytosol)

14. 4-aminoshikimate dehydratase
   4-Aminoshikimate[c0] ⇌ H2O + 4-amino-3-hydroxycyclohexa-1,5-diene-1-carboxylate[c0]  (cytosol)

15. 4-aminobenzoic acid synthase
   4-amino-3-hydroxycyclohexa-1,5-diene-1-carboxylate[c0] ⇌ H2O + ABEE  (cytosol)

16. beta-ribofuranosylaminobenzene 5'-phosphate synthase
   PRPP + ABEE ⇌ CO2 + PPi + 4-(B-D-ribofuranosyl)aminobenzene 5'-phosphate  (cytosol)
   Genes: kb|g.575.peg.279

Genes: kb|g.575.peg.34, kb|g.575.peg.230, kb|g.575.peg.243, kb|g.575.peg.579, kb|g.575.peg.279, kb|g.575.peg.686, kb|g.575.peg.6

Subsystem: Tetrahydromethanopterin Biosynthesis